Pathway: Metabolic pathways - Shigella sp. PAMC 28760 (part 4 of 10)
KEGG pathway shq01100
Organism: Shigella sp. PAMC 28760 (Prokaryotes > Bacteria > Enterobacteria > Shigella)
Projected from a reference pathway through KEGG orthologs, so not all of it need apply to this organism.

De novo pyrimidine biosynthesis, glutamine (+ PRPP) => UMP (module M00051, complete in this genome)
5. Orotate + 5-Phospho-alpha-D-ribose 1-diphosphate <=> Orotidine 5'-phosphate. Orotidine 5'-phosphate + Diphosphate <=> Orotate + 5-Phospho-alpha-D-ribose 1-diphosphate (R01870, EC 2.4.2.10). Catalysed by orotate phosphoribosyltransferase: pyrE (A0259_22075).
6. Orotidine 5'-phosphate <=> UMP. Orotidine 5'-phosphate <=> UMP + CO2 (R00965, EC 4.1.1.23). Catalysed by orotidine-5'-phosphate decarboxylase: A0259_10515.

Glyoxylate cycle (module M00012, complete in this genome)
1. Acetyl-CoA + Oxaloacetate <=> Citrate. Reaction R00351 (gltA, A0259_05335), as in step 1 of module M00009.
2. Citrate <=> cis-Aconitate. Reaction R01325 (A0259_10490, A0259_04425), as in step 2 of module M00009.
3. cis-Aconitate <=> Isocitrate. Reaction R01900 (A0259_10490, A0259_04425), as in step 2 of module M00009.
4. Isocitrate <=> Glyoxylate. Isocitrate <=> Succinate + Glyoxylate (R00479, EC 4.1.3.1). Catalysed by isocitrate/methylisocitrate lyase: A0259_01665.
5. Acetyl-CoA + Glyoxylate <=> (S)-Malate. (S)-Malate + CoA <=> Acetyl-CoA + H2O + Glyoxylate (R00472, EC 2.3.3.9). Catalysed by malate synthase: A0259_01660, A0259_18580.
6. (S)-Malate <=> Oxaloacetate. Reaction R00342 (A0259_19905), as in step 10 of module M00009.

Und-P-alpha-L-Ara4N biosynthesis, UDP-Glc => UDP-L-Ara4FN => Und-P-alpha-L-Ara4N (module M00761, complete in this genome)
1. UDP-glucose <=> UDP-glucuronate. UDP-glucose + H2O + 2 NAD+ <=> UDP-glucuronate + 2 NADH + 2 H+ (R00286, EC 1.1.1.22). Catalysed by UDPglucose 6-dehydrogenase: A0259_13960.
2. UDP-glucuronate <=> UDP-L-Ara4O. UDP-glucuronate + NAD+ <=> UDP-L-Ara4O + CO2 + NADH + H+ (R07658, EC 1.1.1.305). Catalysed by UDP-4-amino-4-deoxy-L-arabinose formyltransferase / UDP-glucuronic acid dehydrogenase (UDP-4-keto-hexauronic acid decarboxylating): A0259_15095.
3. UDP-L-Ara4O <=> UDP-L-Ara4N. UDP-L-Ara4O + L-Glutamate <=> UDP-L-Ara4N + 2-Oxoglutarate (R07659, EC 2.6.1.87). Catalysed by UDP-4-amino-4-deoxy-L-arabinose-oxoglutarate aminotransferase: A0259_15085.
4. UDP-L-Ara4N <=> UDP-L-Ara4FN. 10-Formyltetrahydrofolate + UDP-L-Ara4N <=> Tetrahydrofolate + UDP-L-Ara4FN (R07660, EC 2.1.2.13). Catalysed by UDP-4-amino-4-deoxy-L-arabinose formyltransferase / UDP-glucuronic acid dehydrogenase (UDP-4-keto-hexauronic acid decarboxylating): A0259_15095.
5. UDP-L-Ara4FN <=> Undecaprenyl phosphate alpha-L-Ara4FN. UDP-L-Ara4FN + di-trans,poly-cis-Undecaprenyl phosphate <=> Undecaprenyl phosphate alpha-L-Ara4FN + UDP (R07661, EC 2.4.2.53). Catalysed by undecaprenyl-phosphate 4-deoxy-4-formamido-L-arabinose transferase: A0259_15090.
6. Undecaprenyl phosphate alpha-L-Ara4FN <=> Undecaprenyl phosphate alpha-L-Ara4N. Undecaprenyl phosphate alpha-L-Ara4FN + H2O <=> Undecaprenyl phosphate alpha-L-Ara4N + Formate (R07662, EC 3.5.1.-). Catalysed by undecaprenyl phosphate-alpha-L-ara4FN deformylase: A0259_15100.

Pyrimidine deoxyribonucleotide biosynthesis, UDP => dTTP (module M00938, complete in this genome)
1. UDP <=> dUDP. Reaction R02018 (A0259_14990, A0259_16970, A0259_14995, A0259_16975), as in step 7 of module M00053.
2. dUDP <=> dUTP. Reaction R02331 (A0259_16305), as in step 8 of module M00053.
3. dUTP <=> dUMP. dUTP + H2O <=> dUMP + Diphosphate (R02100, EC 3.6.1.23). Catalysed by dUTP diphosphatase: A0259_22065.
4. dUMP <=> dTMP. dUMP + 5,10-Methylenetetrahydrofolate <=> Dihydrofolate + dTMP (R02101, EC 2.1.1.45). Catalysed by thymidylate synthase: A0259_17740.
5. dTMP <=> dTDP. ATP + dTMP <=> ADP + dTDP (R02094, EC 2.7.4.9). Catalysed by dTMP kinase: A0259_09630.
6. dTDP <=> dTTP. ATP + dTDP <=> ADP + dTTP (R02093, EC 2.7.4.6). Catalysed by nucleoside-diphosphate kinase: A0259_16305.

Adenine ribonucleotide degradation, AMP => Urate (module M00958, complete in this genome)
1. AMP <=> IMP. Reaction R00181. No gene is listed for this step.
2. IMP <=> Inosine. IMP + H2O <=> Inosine + Orthophosphate (R01126, EC 3.1.3.5, 3.1.3.-). Catalysed by 5'-nucleotidase: A0259_07045; 5'/3'-nucleotidase: surE (A0259_17320); 5'-nucleotidase / UDP-sugar diphosphatase: ushA (A0259_06075); GMP/IMP 5'-nucleotidase: A0259_20750.
3. From the substrate of step 1: AMP <=> Adenosine. AMP + H2O <=> Adenosine + Orthophosphate (R00183, EC 3.1.3.5). Catalysed by 5'-nucleotidase: A0259_07045; 5'/3'-nucleotidase: surE; 5'-nucleotidase / UDP-sugar diphosphatase: ushA.
4. Adenosine <=> Inosine. Adenosine + H2O <=> Inosine + Ammonia (R01560, EC 3.5.4.4). Catalysed by adenosine deaminase: A0259_12140; purine-nucleoside/S-methyl-5'-thioadenosine phosphorylase / adenosine deaminase: A0259_16725.
5. Inosine <=> Hypoxanthine. Inosine + Orthophosphate <=> Hypoxanthine + alpha-D-Ribose 1-phosphate (R01863, EC 2.4.2.1). Catalysed by purine-nucleoside phosphorylase: deoD (A0259_03715); purine-nucleoside/S-methyl-5'-thioadenosine phosphorylase / adenosine deaminase: A0259_16725; purine/pyrimidine-nucleoside phosphorylase: A0259_05595.
6. Hypoxanthine <=> Xanthine. Hypoxanthine + NAD+ + H2O <=> Xanthine + NADH + H+ (R01768, EC 1.17.1.4). Catalysed by xanthine dehydrogenase molybdenum-binding subunit: A0259_17890; xanthine dehydrogenase YagR molybdenum-binding subunit: A0259_05095; xanthine dehydrogenase YagS FAD-binding subunit: A0259_05100; xanthine dehydrogenase FAD-binding subunit: A0259_17895; xanthine dehydrogenase iron-sulfur-binding subunit: A0259_17900; xanthine dehydrogenase YagT iron-sulfur-binding subunit: A0259_05105.
7. Xanthine <=> Urate. Xanthine + NAD+ + H2O <=> Urate + NADH + H+ (R02103, EC 1.17.1.4). Catalysed by xanthine dehydrogenase molybdenum-binding subunit: A0259_17890; xanthine dehydrogenase YagR molybdenum-binding subunit: A0259_05095; xanthine dehydrogenase YagS FAD-binding subunit: A0259_05100; xanthine dehydrogenase FAD-binding subunit: A0259_17895; xanthine dehydrogenase iron-sulfur-binding subunit: A0259_17900; xanthine dehydrogenase YagT iron-sulfur-binding subunit: A0259_05105.

Ornithine biosynthesis, glutamate => ornithine (module M00028, complete in this genome)
1. L-Glutamate <=> N-Acetyl-L-glutamate. Acetyl-CoA + L-Glutamate <=> CoA + N-Acetyl-L-glutamate (R00259, EC 2.3.1.1). Catalysed by amino-acid N-acetyltransferase: A0259_17695.
2. N-Acetyl-L-glutamate <=> N-Acetyl-L-glutamate 5-phosphate. ATP + N-Acetyl-L-glutamate <=> ADP + N-Acetyl-L-glutamate 5-phosphate (R02649, EC 2.7.2.8). Catalysed by acetylglutamate kinase: A0259_01380.
3. N-Acetyl-L-glutamate 5-phosphate <=> N-Acetyl-L-glutamate 5-semialdehyde. N-Acetyl-L-glutamate 5-semialdehyde + Orthophosphate + NADP+ <=> N-Acetyl-L-glutamate 5-phosphate + NADPH + H+ (R03443, EC 1.2.1.38). Catalysed by N-acetyl-gamma-glutamyl-phosphate reductase: A0259_01375.
4. N-Acetyl-L-glutamate 5-semialdehyde <=> N-Acetylornithine. N-Acetylornithine + 2-Oxoglutarate <=> N-Acetyl-L-glutamate 5-semialdehyde + L-Glutamate (R02283, EC 2.6.1.11). Catalysed by acetylornithine/N-succinyldiaminopimelate aminotransferase: argD.
5. N-Acetylornithine <=> L-Ornithine. N-Acetylornithine + H2O <=> Acetate + L-Ornithine (R00669, EC 3.5.1.16). Catalysed by acetylornithine deacetylase: A0259_01370.

Guanine ribonucleotide biosynthesis, IMP => GDP,GTP (module M00050, complete in this genome)
1. IMP <=> Xanthosine 5'-phosphate. IMP + NAD+ + H2O <=> Xanthosine 5'-phosphate + NADH + H+ (R01130, EC 1.1.1.205). Catalysed by IMP dehydrogenase: A0259_16255.
2. Xanthosine 5'-phosphate <=> GMP. ATP + Xanthosine 5'-phosphate + Ammonia <=> AMP + Diphosphate + GMP (R01230, EC 6.3.5.2). Catalysed by GMP synthase (glutamine-hydrolysing): guaA (A0259_16250). Alternatively: ATP + Xanthosine 5'-phosphate + L-Glutamine + H2O <=> AMP + Diphosphate + GMP + L-Glutamate (R01231, EC 6.3.5.2). Catalysed by GMP synthase (glutamine-hydrolysing): guaA.
3. GMP <=> GDP. ATP + GMP <=> ADP + GDP (R00332, EC 2.7.4.8). Catalysed by guanylate kinase: gmk (A0259_22105).
4. GDP <=> GTP. ATP + GDP <=> ADP + GTP (R00330, EC 2.7.4.6). Catalysed by nucleoside-diphosphate kinase: A0259_16305.

Pyrimidine ribonucleotide biosynthesis, UMP => UDP/UTP,CDP/CTP (module M00052, complete in this genome)
1. UMP <=> UDP. ATP + UMP <=> ADP + UDP (R00158, EC 2.7.4.22). Catalysed by uridylate kinase: A0259_04700.
2. UDP <=> UTP. ATP + UDP <=> ADP + UTP (R00156, EC 2.7.4.6). Catalysed by nucleoside-diphosphate kinase: A0259_16305.
3. UTP <=> CTP. ATP + UTP + Ammonia <=> ADP + Orthophosphate + CTP (R00571, EC 6.3.4.2). Catalysed by CTP synthase: pyrG (A0259_17470). Alternatively: ATP + UTP + L-Glutamine + H2O <=> ADP + Orthophosphate + CTP + L-Glutamate (R00573, EC 6.3.4.2). Catalysed by CTP synthase: pyrG.
4. CTP <=> CDP. ATP + CDP <=> ADP + CTP (R00570, EC 2.7.4.6). Catalysed by nucleoside-diphosphate kinase: A0259_16305.

GABA biosynthesis, prokaryotes, putrescine => GABA (module M00136, complete in this genome)
1. Putrescine <=> gamma-L-Glutamylputrescine. ATP + L-Glutamate + Putrescine <=> ADP + Orthophosphate + gamma-L-Glutamylputrescine (R07414, EC 6.3.1.11). Catalysed by gamma-glutamylputrescine synthase: A0259_10610.
2. gamma-L-Glutamylputrescine <=> gamma-Glutamyl-gamma-aminobutyraldehyde. gamma-L-Glutamylputrescine + H2O + Oxygen <=> gamma-Glutamyl-gamma-aminobutyraldehyde + Ammonia + Hydrogen peroxide (R07415, EC 1.4.3.-). Catalysed by gamma-glutamylputrescine oxidase: A0259_10630.
3. gamma-Glutamyl-gamma-aminobutyraldehyde <=> 4-(L-gamma-Glutamylamino)butanoate. gamma-Glutamyl-gamma-aminobutyraldehyde + NAD+ + H2O <=> 4-(L-gamma-Glutamylamino)butanoate + NADH + H+ (R07417, EC 1.2.1.99). Catalysed by 4-(gamma-glutamylamino)butanal dehydrogenase: A0259_10625. Alternatively: gamma-Glutamyl-gamma-aminobutyraldehyde + NADP+ + H2O <=> 4-(L-gamma-Glutamylamino)butanoate + NADPH + H+ (R07418, EC 1.2.1.99). Catalysed by 4-(gamma-glutamylamino)butanal dehydrogenase: A0259_10625.
4. 4-(L-gamma-Glutamylamino)butanoate <=> 4-Aminobutanoate. 4-(L-gamma-Glutamylamino)butanoate + H2O <=> 4-Aminobutanoate + L-Glutamate (R07419, EC 3.5.1.94). Catalysed by gamma-glutamyl-gamma-aminobutyrate hydrolase: puuD (A0259_10615).

Glucuronate degradation, glucuronate => pyruvate + glyceraldehyde-3P (module M00061, complete in this genome)
1. D-Glucuronate <=> D-Fructuronate (R01482, EC 5.3.1.12). Catalysed by glucuronate isomerase: A0259_19210.
2. D-Fructuronate <=> D-Mannonate. D-Mannonate + NAD+ <=> D-Fructuronate + NADH + H+ (R02454, EC 1.1.1.57). Catalysed by fructuronate reductase: A0259_03320, A0259_11770.
3. D-Mannonate <=> 2-Dehydro-3-deoxy-D-gluconate. D-Mannonate <=> 2-Dehydro-3-deoxy-D-gluconate + H2O (R05606, EC 4.2.1.8). Catalysed by mannonate dehydratase: A0259_03315; mannonate dehydratase: A0259_11925.
4. 2-Dehydro-3-deoxy-D-gluconate <=> 2-Dehydro-3-deoxy-6-phospho-D-gluconate. ATP + 2-Dehydro-3-deoxy-D-gluconate <=> ADP + 2-Dehydro-3-deoxy-6-phospho-D-gluconate (R01541, EC 2.7.1.45). Catalysed by 2-dehydro-3-deoxygluconokinase: A0259_21415.
5. 2-Dehydro-3-deoxy-6-phospho-D-gluconate <=> Pyruvate + D-Glyceraldehyde 3-phosphate. 2-Dehydro-3-deoxy-6-phospho-D-gluconate <=> D-Glyceraldehyde 3-phosphate + Pyruvate (R05605, EC 4.1.2.14). Catalysed by 2-dehydro-3-deoxyphosphogluconate aldolase / (4S)-4-hydroxy-2-oxoglutarate aldolase: A0259_13370.

ADP-LDmanHep biosynthesis, sedoheptulose-7P => ADP-LDmanHep (module M00064, complete in this genome)
1. Sedoheptulose 7-phosphate <=> D-glycero-beta-D-manno-Heptose 7-phosphate (R05645, EC 5.3.1.28). Catalysed by D-sedoheptulose 7-phosphate isomerase: gmhA (A0259_04965).
2. D-glycero-beta-D-manno-Heptose 7-phosphate <=> D-glycero-beta-D-manno-Heptose 1,7-bisphosphate. ATP + D-glycero-beta-D-manno-Heptose 7-phosphate <=> ADP + D-glycero-beta-D-manno-Heptose 1,7-bisphosphate (R05646, EC 2.7.1.167). Catalysed by D-beta-D-heptose 7-phosphate kinase / D-beta-D-heptose 1-phosphate adenosyltransferase: A0259_19000.
3. D-glycero-beta-D-manno-Heptose 1,7-bisphosphate <=> D-glycero-beta-D-manno-Heptose 1-phosphate. D-glycero-beta-D-manno-Heptose 1,7-bisphosphate + H2O <=> D-glycero-beta-D-manno-Heptose 1-phosphate + Orthophosphate (R05647, EC 3.1.3.82). Catalysed by D-glycero-D-manno-heptose 1,7-bisphosphate phosphatase: A0259_04850.
4. D-glycero-beta-D-manno-Heptose 1-phosphate <=> ADP-D-glycero-beta-D-manno-heptose. ATP + D-glycero-beta-D-manno-Heptose 1-phosphate <=> Diphosphate + ADP-D-glycero-beta-D-manno-heptose (R05644, EC 2.7.7.70). Catalysed by D-beta-D-heptose 7-phosphate kinase / D-beta-D-heptose 1-phosphate adenosyltransferase: A0259_19000.
5. ADP-D-glycero-beta-D-manno-heptose <=> ADP-L-glycero-beta-D-manno-heptose (R05176, EC 5.1.3.20). Catalysed by ADP-L-glycero-D-manno-heptose 6-epimerase: rfaD (A0259_21960).

NAD biosynthesis, aspartate => quinolinate => NAD (module M00115, complete in this genome)
1. L-Aspartate <=> Iminoaspartate. L-Aspartate + Oxygen <=> Iminoaspartate + Hydrogen peroxide (R00481, EC 1.4.3.16). Catalysed by L-aspartate oxidase: A0259_16620.
2. Iminoaspartate <=> Quinolinate. Quinolinate + 2 H2O + Orthophosphate <=> Iminoaspartate + Glycerone phosphate (R04292, EC 2.5.1.72). Catalysed by quinolinate synthase: A0259_07480.
3. Quinolinate <=> Nicotinate D-ribonucleotide. Nicotinate D-ribonucleotide + Diphosphate + CO2 <=> Quinolinate + 5-Phospho-alpha-D-ribose 1-diphosphate (R03348, EC 2.4.2.19). Catalysed by nicotinate-nucleotide pyrophosphorylase (carboxylating): A0259_04380.
4. Nicotinate D-ribonucleotide <=> Deamino-NAD+. ATP + Nicotinate D-ribonucleotide <=> Diphosphate + Deamino-NAD+ (R03005, EC 2.7.7.1, 2.7.7.18). Catalysed by nicotinate-nucleotide adenylyltransferase: A0259_06885; HTH-type transcriptional regulator, transcriptional repressor of NAD biosynthesis genes: A0259_03745.
5. Deamino-NAD+ <=> NAD+. ATP + Deamino-NAD+ + Ammonia <=> AMP + Diphosphate + NAD+ (R00189, EC 6.3.1.5). Catalysed by NAD+ synthase: nadE (A0259_12755).

Pantothenate biosynthesis, valine/L-aspartate => pantothenate (module M00119, complete in this genome)
1. L-Valine <=> 3-Methyl-2-oxobutanoic acid. Reaction R01214 (A0259_00305), as in step 5 of module M00019.
2. 3-Methyl-2-oxobutanoic acid <=> 2-Dehydropantoate. 5,10-Methylenetetrahydrofolate + 3-Methyl-2-oxobutanoic acid + H2O <=> Tetrahydrofolate + 2-Dehydropantoate (R01226, EC 2.1.2.11). Catalysed by 3-methyl-2-oxobutanoate hydroxymethyltransferase: panB (A0259_04505).
3. 2-Dehydropantoate <=> (R)-Pantoate. (R)-Pantoate + NADP+ <=> 2-Dehydropantoate + NADPH + H+ (R02472, EC 1.1.1.169). Catalysed by 2-dehydropantoate 2-reductase: A0259_05770.
4. New starting compound: L-Aspartate <=> beta-Alanine. L-Aspartate <=> beta-Alanine + CO2 (R00489, EC 4.1.1.11, 4.1.1.15). Catalysed by aspartate 1-decarboxylase: A0259_04490; glutamate decarboxylase: A0259_11515, A0259_21365.
5. (R)-Pantoate + beta-Alanine <=> Pantothenate. ATP + (R)-Pantoate + beta-Alanine <=> AMP + Diphosphate + Pantothenate (R02473, EC 6.3.2.1). Catalysed by pantoate--beta-alanine ligase: panC (A0259_04500).

Pentose phosphate pathway, non-oxidative phase, fructose-6P => ribose-5P (module M00007, complete in this genome)
1. D-Fructose 6-phosphate + D-Glyceraldehyde 3-phosphate <=> D-Erythrose 4-phosphate + D-Xylulose 5-phosphate (R01067, EC 2.2.1.1). Catalysed by transketolase: A0259_16020, A0259_18235.
2. D-Erythrose 4-phosphate + D-Fructose 6-phosphate <=> Sedoheptulose 7-phosphate + D-Glyceraldehyde 3-phosphate. Sedoheptulose 7-phosphate + D-Glyceraldehyde 3-phosphate <=> D-Erythrose 4-phosphate + D-Fructose 6-phosphate (R08575, EC 2.2.1.2). Catalysed by transaldolase: A0259_03860, A0259_16015.
3. Sedoheptulose 7-phosphate + D-Glyceraldehyde 3-phosphate <=> D-Ribose 5-phosphate + D-Xylulose 5-phosphate (R01641, EC 2.2.1.1). Catalysed by transketolase: A0259_16020, A0259_18235.
4. D-Xylulose 5-phosphate <=> D-Ribulose 5-phosphate. D-Ribulose 5-phosphate <=> D-Xylulose 5-phosphate (R01529, EC 5.1.3.1). Catalysed by ribulose-phosphate 3-epimerase: A0259_20685.
5. D-Ribulose 5-phosphate <=> D-Ribose 5-phosphate. D-Ribose 5-phosphate <=> D-Ribulose 5-phosphate (R01056, EC 5.3.1.6). Catalysed by ribose 5-phosphate isomerase A: A0259_18135; ribose 5-phosphate isomerase B: A0259_02075.

Coenzyme A biosynthesis, pantothenate => CoA (module M00120, complete in this genome)
1. Pantothenate <=> D-4'-Phosphopantothenate. ATP + Pantothenate <=> ADP + D-4'-Phosphopantothenate (R03018, EC 2.7.1.33). Catalysed by type I pantothenate kinase: A0259_01455.
2. D-4'-Phosphopantothenate <=> (R)-4'-Phosphopantothenoyl-L-cysteine. CTP + D-4'-Phosphopantothenate + L-Cysteine <=> CMP + Diphosphate + (R)-4'-Phosphopantothenoyl-L-cysteine (R04231, EC 6.3.2.5). Catalysed by phosphopantothenoylcysteine decarboxylase / phosphopantothenate---cysteine ligase: A0259_22060.
3. (R)-4'-Phosphopantothenoyl-L-cysteine <=> Pantetheine 4'-phosphate. (R)-4'-Phosphopantothenoyl-L-cysteine <=> Pantetheine 4'-phosphate + CO2 (R03269, EC 4.1.1.36). Catalysed by phosphopantothenoylcysteine decarboxylase / phosphopantothenate---cysteine ligase: A0259_22060.
4. Pantetheine 4'-phosphate <=> Dephospho-CoA. ATP + Pantetheine 4'-phosphate <=> Diphosphate + Dephospho-CoA (R03035, EC 2.7.7.3). Catalysed by pantetheine-phosphate adenylyltransferase: coaD (A0259_22035).
5. Dephospho-CoA <=> CoA. ATP + Dephospho-CoA <=> ADP + CoA (R00130, EC 2.7.1.24). Catalysed by dephospho-CoA kinase: coaE (A0259_04350).

Biotin biosynthesis, pimeloyl-ACP/CoA => biotin (module M00123, complete in this genome)
1. Pimeloyl-[acyl-carrier protein] <=> 8-Amino-7-oxononanoate. Pimeloyl-[acyl-carrier protein] + L-Alanine <=> 8-Amino-7-oxononanoate + Acyl-carrier protein + CO2 (R10124, EC 2.3.1.47). Catalysed by 8-amino-7-oxononanoate synthase: A0259_07830, A0259_18630.
2. New starting compound: Pimeloyl-CoA <=> 8-Amino-7-oxononanoate. Pimeloyl-CoA + L-Alanine <=> 8-Amino-7-oxononanoate + CoA + CO2 (R03210, EC 2.3.1.47). Catalysed by 8-amino-7-oxononanoate synthase: A0259_07830, A0259_18630.
3. 8-Amino-7-oxononanoate <=> 7,8-Diaminononanoate. S-Adenosyl-L-methionine + 8-Amino-7-oxononanoate <=> S-Adenosyl-4-methylthio-2-oxobutanoate + 7,8-Diaminononanoate (R03231, EC 2.6.1.62). Catalysed by adenosylmethionine---8-amino-7-oxononanoate aminotransferase: A0259_07820.
4. 7,8-Diaminononanoate <=> Dethiobiotin. ATP + 7,8-Diaminononanoate + CO2 <=> ADP + Orthophosphate + Dethiobiotin (R03182, EC 6.3.3.3). Catalysed by dethiobiotin synthetase: bioD (A0259_07840), A0259_11985.
5. Dethiobiotin <=> Biotin. Dethiobiotin + Sulfur donor + 2 S-Adenosyl-L-methionine + 2 e- + 2 H+ <=> Biotin + 2 L-Methionine + 2 5'-Deoxyadenosine (R01078, EC 2.8.1.6). Catalysed by biotin synthase: A0259_07825.

Homoprotocatechuate degradation, homoprotocatechuate => 2-oxohept-3-enedioate (module M00533, complete in this genome)
1. 3,4-Dihydroxyphenylacetate <=> 2-Hydroxy-5-carboxymethylmuconate semialdehyde. 3,4-Dihydroxyphenylacetate + Oxygen <=> 2-Hydroxy-5-carboxymethylmuconate semialdehyde (R03303, EC 1.13.11.15). Catalysed by 3,4-dihydroxyphenylacetate 2,3-dioxygenase: A0259_03535.
2. 2-Hydroxy-5-carboxymethylmuconate semialdehyde <=> 5-Carboxymethyl-2-hydroxymuconate. 2-Hydroxy-5-carboxymethylmuconate semialdehyde + NAD+ + H2O <=> 5-Carboxymethyl-2-hydroxymuconate + NADH + H+ (R04418, EC 1.2.1.60). Catalysed by 5-carboxymethyl-2-hydroxymuconic-semialdehyde dehydrogenase: A0259_03540.
3. 5-Carboxymethyl-2-hydroxymuconate <=> 5-Carboxy-2-oxohept-3-enedioate (R04379, EC 5.3.3.10). Catalysed by 5-carboxymethyl-2-hydroxymuconate isomerase: A0259_03530.
4. 5-Carboxy-2-oxohept-3-enedioate <=> 2-Hydroxyhepta-2,4-dienedioate. 5-Carboxy-2-oxohept-3-enedioate <=> 2-Hydroxyhepta-2,4-dienedioate + CO2 (R04380, EC 4.1.1.68). Catalysed by 5-oxopent-3-ene-1,2,5-tricarboxylate decarboxylase / 2-hydroxyhepta-2,4-diene-1,7-dioate isomerase: A0259_03545.
5. 2-Hydroxyhepta-2,4-dienedioate <=> 2-Oxohept-3-enedioate. 2-Oxohept-3-enedioate <=> 2-Hydroxyhepta-2,4-dienedioate (R04134, EC 5.3.3.-). Catalysed by 5-oxopent-3-ene-1,2,5-tricarboxylate decarboxylase / 2-hydroxyhepta-2,4-diene-1,7-dioate isomerase: A0259_03545.

Ascorbate degradation, ascorbate => D-xylulose-5P (module M00550, complete in this genome)
1. Ascorbate <=> L-Ascorbate 6-phosphate. Protein N(pi)-phospho-L-histidine + Ascorbate <=> Protein histidine + L-Ascorbate 6-phosphate (R07671, EC 2.7.1.194). Catalysed by ascorbate PTS system EIIA or EIIAB component: A0259_02615; ascorbate PTS system EIIB component: A0259_02610; ascorbate PTS system EIIC component: A0259_02605.
2. L-Ascorbate 6-phosphate <=> 3-Dehydro-L-gulonate 6-phosphate. L-Ascorbate 6-phosphate + H2O <=> 3-Dehydro-L-gulonate 6-phosphate (R07677, EC 3.1.1.-). Catalysed by L-ascorbate 6-phosphate lactonase: A0259_02600.
3. 3-Dehydro-L-gulonate 6-phosphate <=> L-Xylulose 5-phosphate. 3-Dehydro-L-gulonate 6-phosphate + H+ <=> L-Xylulose 5-phosphate + CO2 (R07125, EC 4.1.1.85). Catalysed by 3-dehydro-L-gulonate-6-phosphate decarboxylase: ulaD (A0259_02620), sgbH (A0259_21735).
4. L-Xylulose 5-phosphate <=> L-Ribulose 5-phosphate. L-Ribulose 5-phosphate <=> L-Xylulose 5-phosphate (R03244, EC 5.1.3.22). Catalysed by L-ribulose-5-phosphate 3-epimerase: A0259_02625, A0259_21740.
5. L-Ribulose 5-phosphate <=> D-Xylulose 5-phosphate (R05850, EC 5.1.3.4). Catalysed by L-ribulose-5-phosphate 4-epimerase: araD (A0259_02630), araD (A0259_04135), araD (A0259_21745).

Galactonate degradation, De Ley-Doudoroff pathway, galactonate => glycerate-3P (module M00552, complete in this genome)
1. D-Galactonate <=> 2-Dehydro-3-deoxy-D-galactonate. D-Galactonate <=> 2-Dehydro-3-deoxy-D-galactonate + H2O (R03033, EC 4.2.1.6). Catalysed by galactonate dehydratase: A0259_22445.
2. 2-Dehydro-3-deoxy-D-galactonate <=> 2-Dehydro-3-deoxy-6-phospho-D-galactonate. ATP + 2-Dehydro-3-deoxy-D-galactonate <=> ADP + 2-Dehydro-3-deoxy-6-phospho-D-galactonate (R03387, EC 2.7.1.58). Catalysed by 2-dehydro-3-deoxygalactonokinase: A0259_00705, A0259_22455.
3. 2-Dehydro-3-deoxy-6-phospho-D-galactonate <=> D-Glyceraldehyde 3-phosphate. 2-Dehydro-3-deoxy-6-phospho-D-galactonate <=> Pyruvate + D-Glyceraldehyde 3-phosphate (R01064, EC 4.1.2.21). Catalysed by 2-dehydro-3-deoxyphosphogalactonate aldolase: A0259_00700, A0259_22450.
4. D-Glyceraldehyde 3-phosphate <=> 3-Phospho-D-glyceroyl phosphate. Reaction R01061 (A0259_11110, A0259_12965), as in step 6 of module M00001.
5. 3-Phospho-D-glyceroyl phosphate <=> 3-Phospho-D-glycerate. Reaction R01512 (A0259_18195), as in step 7 of module M00001.

Dissimilatory nitrate reduction, nitrate => ammonia (module M00530, complete in this genome)
1. Nitrate <=> Nitrite. Nitrite + Acceptor + H2O <=> Nitrate + Reduced acceptor (R00798, EC 1.7.99.-). Catalysed by nitrate reductase / nitrite oxidoreductase, alpha subunit: narZ (A0259_10205), narZ (A0259_11390); nitrate reductase / nitrite oxidoreductase, beta subunit: narH (A0259_10210), narH (A0259_11385); nitrate reductase gamma subunit: narI (A0259_10220), narI (A0259_11375); nitrate reductase (cytochrome): A0259_14850; nitrate reductase (cytochrome), electron transfer subunit: napB (A0259_14835). Alternatively: Nitrate + Hydroquinone <=> Nitrite + Quinone + H2O (R09497, EC 1.7.5.1). Catalysed by nitrate reductase / nitrite oxidoreductase, alpha subunit: narZ; nitrate reductase / nitrite oxidoreductase, beta subunit: narH; nitrate reductase gamma subunit: narI. Alternatively: 2 Ferrocytochrome + Nitrate <=> 2 Ferricytochrome + Nitrite + H2O (R03071, EC 1.9.6.1). Catalysed by nitrate reductase (cytochrome): A0259_14850.
2. Nitrite <=> Ammonia. Ammonia + 3 NAD+ + 2 H2O <=> Nitrite + 3 NADH + 3 H+ (R00787, EC 1.7.1.15). Catalysed by nitrite reductase (NADH) large subunit: A0259_20575; nitrite reductase (NADH) small subunit: nirD (A0259_20580). Alternatively: Ammonia + 2 H2O + 6 Ferricytochrome c <=> Nitrite + 6 Ferrocytochrome c + 6 H+ (R05712, EC 1.7.2.2). Catalysed by nitrite reductase (cytochrome c-552): nrfA (A0259_01965).

Galacturonate degradation, bacteria, galacturonate => pyruvate + glyceraldehyde-3P (module M00631, complete in this genome)
1. D-Galacturonate <=> D-Tagaturonate (R01983, EC 5.3.1.12). Catalysed by glucuronate isomerase: A0259_19210.
2. D-Tagaturonate <=> D-Altronate. D-Altronate + NAD+ <=> D-Tagaturonate + NADH + H+ (R02555, EC 1.1.1.58). Catalysed by tagaturonate reductase: A0259_11650.
3. D-Altronate <=> 2-Dehydro-3-deoxy-D-gluconate. D-Altronate <=> 2-Dehydro-3-deoxy-D-gluconate + H2O (R01540, EC 4.2.1.7). Catalysed by altronate hydrolase: A0259_19205.
4. 2-Dehydro-3-deoxy-D-gluconate <=> 2-Dehydro-3-deoxy-6-phospho-D-gluconate. Reaction R01541 (A0259_21415), as in step 4 of module M00061.
5. 2-Dehydro-3-deoxy-6-phospho-D-gluconate <=> Pyruvate + D-Glyceraldehyde 3-phosphate. Reaction R05605 (A0259_13370), as in step 5 of module M00061.

Arginine succinyltransferase pathway, arginine => glutamate (module M00879, complete in this genome)
1. L-Arginine <=> N2-Succinyl-L-arginine. Succinyl-CoA + L-Arginine <=> CoA + N2-Succinyl-L-arginine (R00832, EC 2.3.1.109). Catalysed by arginine N-succinyltransferase: A0259_12795.
2. N2-Succinyl-L-arginine <=> N2-Succinyl-L-ornithine. N2-Succinyl-L-arginine + 2 H2O <=> N2-Succinyl-L-ornithine + CO2 + 2 Ammonia (R04189, EC 3.5.3.23). Catalysed by succinylarginine dihydrolase: A0259_12785.
3. N2-Succinyl-L-ornithine <=> N-Succinyl-L-glutamate 5-semialdehyde. N2-Succinyl-L-ornithine + 2-Oxoglutarate <=> N-Succinyl-L-glutamate 5-semialdehyde + L-Glutamate (R04217, EC 2.6.1.81). Catalysed by succinylornithine aminotransferase: A0259_12800.
4. N-Succinyl-L-glutamate 5-semialdehyde <=> N-Succinyl-L-glutamate. N-Succinyl-L-glutamate 5-semialdehyde + NAD+ + H2O <=> N-Succinyl-L-glutamate + NADH + H+ (R05049, EC 1.2.1.71). Catalysed by succinylglutamic semialdehyde dehydrogenase: astD (A0259_12790).
5. N-Succinyl-L-glutamate <=> L-Glutamate. N-Succinyl-L-glutamate + H2O <=> L-Glutamate + Succinate (R00411, EC 3.5.1.96). Catalysed by succinylglutamate desuccinylase: A0259_12780.

Molybdenum cofactor biosynthesis, GTP => molybdenum cofactor (module M00880, complete in this genome)
1. GTP <=> (8S)-3',8-Cyclo-7,8-dihydroguanosine 5'-triphosphate. GTP + S-Adenosyl-L-methionine + Reduced acceptor <=> (8S)-3',8-Cyclo-7,8-dihydroguanosine 5'-triphosphate + 5'-Deoxyadenosine + L-Methionine + Acceptor (R09394, EC 4.1.99.22). Catalysed by GTP 3',8-cyclase: moaA (A0259_07855).
2. (8S)-3',8-Cyclo-7,8-dihydroguanosine 5'-triphosphate <=> Precursor Z. (8S)-3',8-Cyclo-7,8-dihydroguanosine 5'-triphosphate + H2O <=> Precursor Z + Diphosphate (R11372, EC 4.6.1.17). Catalysed by cyclic pyranopterin monophosphate synthase: moaC (A0259_07865).
3. Precursor Z <=> Molybdopterin. Precursor Z + 2 Thiocarboxy-[sulfur-carrier protein] <=> Molybdopterin + 2 Sulfur-carrier protein (R09395, EC 2.8.1.12). Catalysed by molybdopterin synthase catalytic subunit: moaE (A0259_07875).
4. Molybdopterin <=> Adenylated molybdopterin. ATP + Molybdopterin <=> Diphosphate + Adenylated molybdopterin (R09726, EC 2.7.7.75). Catalysed by molybdopterin adenylyltransferase: A0259_07860; molybdopterin adenylyltransferase: mogA (A0259_03865).
5. Adenylated molybdopterin <=> Molybdoenzyme molybdenum cofactor. Adenylated molybdopterin + Molybdate <=> Molybdoenzyme molybdenum cofactor + AMP + H2O (R09735, EC 2.10.1.1). Catalysed by molybdopterin molybdotransferase: A0259_08090.

Pyrimidine degradation, uracil => 3-hydroxypropanoate (module M00939, complete in this genome)
1. Uracil <=> (Z)-3-Ureidoacrylate peracid. Uracil + Reduced FMN + Oxygen <=> (Z)-3-Ureidoacrylate peracid + FMN (R09936, EC 1.14.99.46). Catalysed by pyrimidine oxygenase: A0259_09190; flavin reductase: A0259_09165.
2. (Z)-3-Ureidoacrylate peracid <=> (Z)-3-Peroxyaminoacrylate. (Z)-3-Ureidoacrylate peracid + H2O <=> (Z)-3-Peroxyaminoacrylate + Carbamate (R09947, EC 3.5.1.110). Catalysed by ureidoacrylate peracid hydrolase: A0259_09185.
3. (Z)-3-Peroxyaminoacrylate <=> Aminoacrylate (R09982). Catalysed by aminoacrylate peracid reductase: A0259_09180.
4. Aminoacrylate <=> 3-Oxopropanoate. Aminoacrylate + H2O <=> 3-Oxopropanoate + Ammonia (R09983, EC 3.5.1.-). Catalysed by aminoacrylate hydrolase: A0259_09175.
5. 3-Oxopropanoate <=> 3-Hydroxypropanoate. 3-Hydroxypropanoate + NADP+ <=> 3-Oxopropanoate + NADPH + H+ (R09289, EC 1.1.1.-). Catalysed by 3-hydroxypropanoate dehydrogenase: A0259_09170; 3-hydroxy acid dehydrogenase / malonic semialdehyde reductase: A0259_11755.

GABA (gamma-Aminobutyrate) shunt (module M00027, complete in this genome)
1. L-Glutamate <=> 4-Aminobutanoate. L-Glutamate <=> 4-Aminobutanoate + CO2 (R00261, EC 4.1.1.15). Catalysed by glutamate decarboxylase: A0259_11515, A0259_21365.
2. 4-Aminobutanoate <=> Succinate semialdehyde. 4-Aminobutanoate + 2-Oxoglutarate <=> Succinate semialdehyde + L-Glutamate (R01648, EC 2.6.1.19). Catalysed by 4-aminobutyrate aminotransferase: A0259_10635; 4-aminobutyrate aminotransferase / (S)-3-amino-2-methylpropionate transaminase / 5-aminovalerate transaminase: A0259_16905.
3. Succinate semialdehyde <=> Succinate. Succinate semialdehyde + NAD+ + H2O <=> Succinate + NADH + H+ (R00713, EC 1.2.1.16, 1.2.1.24). Catalysed by succinate-semialdehyde dehydrogenase / glutarate-semialdehyde dehydrogenase: gabD; succinate-semialdehyde dehydrogenase: A0259_11670. Alternatively: Succinate semialdehyde + NADP+ + H2O <=> Succinate + NADPH + H+ (R00714, EC 1.2.1.16, 1.2.1.79). Catalysed by succinate-semialdehyde dehydrogenase / glutarate-semialdehyde dehydrogenase: gabD; succinate-semialdehyde dehydrogenase: A0259_11670.

Adenine ribonucleotide biosynthesis, IMP => ADP,ATP (module M00049, complete in this genome)
1. IMP <=> N6-(1,2-Dicarboxyethyl)-AMP. GTP + IMP + L-Aspartate <=> GDP + Orthophosphate + N6-(1,2-Dicarboxyethyl)-AMP (R01135, EC 6.3.4.4). Catalysed by adenylosuccinate synthase: A0259_02525.
2. N6-(1,2-Dicarboxyethyl)-AMP <=> AMP. N6-(1,2-Dicarboxyethyl)-AMP <=> Fumarate + AMP (R01083, EC 4.3.2.2). Catalysed by adenylosuccinate lyase: A0259_09810.
3. AMP <=> ADP. ATP + AMP <=> 2 ADP (R00127, EC 2.7.4.3). Catalysed by adenylate kinase: adk (A0259_06045).
4. ADP <=> ATP. ATP + NDP <=> ADP + Nucleoside triphosphate (R00331, EC 2.7.4.6). Catalysed by nucleoside-diphosphate kinase: A0259_16305.
